One subsystem of AGORA2 Staphylococcus epidermidis UC7032, a genome-scale metabolic model of Staphylococcus epidermidis UC7032, version 2.01: 11 reactions and 7 genes.

reaction | equation | compartment | EC | gene rule | PMID
Cobinamide adenyltransferase | ATP + Cobinamide + H+ <-> Adenosyl cobinamide + triphosphate(5-) | cytosol | 2.5.1.17 | - | -
Adenosyl cobinamide kinase | Adenosyl cobinamide + ATP -> Adenosyl cobinamide phosphate + ADP + H+ | cytosol | 2.7.1.156 | L086_RS06895 or WP_038812629.1 | -
Adenosyl cobinamide phosphate guanyltransferase | Adenosyl cobinamide phosphate + GTP + H+ -> Adenosine-GDP-cobinamide + Diphosphate | cytosol | 2.7.1.156 | - | -
Adenosylcobalamin 5-phosphate synthase | Adenosine-GDP-cobinamide + N1-(alpha-D-ribosyl)-5,6-dimethylbenzimidazole -> Adenosylcobalamin + GMP + H+ | cytosol | 3.1.3.73 | - | -
Adenosyl cobinamide kinase (GTP) | Adenosyl cobinamide + GTP -> Adenosyl cobinamide phosphate + GDP + H+ | cytosol | 2.7.1.156 | WP_038812629.1 or L086_RS06895 | -
Oxygen Independent coproporphyrinogen-III oxidase | 2 S-Adenosyl-L-methionine + Coproporphyrinogen III -> 2 CO2 + 2 5-Deoxyadenosine + 2 L-methionine + Protoporphyrinogen IX | cytosol | 1.3.99.22 | - | -
alpha-ribazole 5-phosphate phosphatase | N1-(5-Phospho-alpha-D-ribosyl)-5,6-dimethylbenzimidazole + H2O -> phosphate + N1-(alpha-D-ribosyl)-5,6-dimethylbenzimidazole | cytosol | 3.1.3.- | - | -
S adenosyl L methionine uroporphyrinogen III C methyltransferase | S-Adenosyl-L-methionine + Uroporphyrinogen III <-> S-Adenosyl-L-homocysteine + H+ + Precorrin 1 | cytosol | - | L086_RS06480 or L086_RS07170 | -
S adenosyl L methionine precorrin 1 C methyltransferase | S-Adenosyl-L-methionine + Precorrin 1 <-> S-Adenosyl-L-homocysteine + dihydrosirohydrochlorin | cytosol | - | L086_RS06480 or L086_RS07170 | -
sirohydrochlorin dehydrogenase (NAD) | dihydrosirohydrochlorin + NAD+ -> H+ + NADH + sirohydrochlorin | cytosol | 1.3.1.76, 2.1.1.107 | 1327991.3.837_2.peg or 1327991.3.984_1.peg or 1327991.3.985_2.peg | -
sirohydrochlorin ferrochelatase | Fe2+ + sirohydrochlorin -> 3 H+ + Siroheme | cytosol | 2.1.1.107, 1.3.1.76, 4.99.1.4 | - | -

Subsystem: Vitamin B12 metabolism